AGORA 1.03 Pantoea agglomerans IG1: Butanoate metabolism
Organism: Pantoea agglomerans IG1
10 reactions and 11 genes.

- (S)-3-hydroxybutanoyl-CoA(4-) <-> (R)-3-hydroxybutanoyl-CoA(4-) in the cytosol. (S)-3-Hydroxybutanoyl-coa[c] 3-epimerase, encoded by (g.24285.CDS.2988 or g.24285.CDS.3875) or (g.24285.CDS.3875 or g.24285.CDS.2988).
- (S)-2-Acetolactate + H+ -> (R)-Acetoin + CO2 in the cytosol. acetolactate decarboxylase (EC 4.1.1.5), encoded by g.24285.CDS.3541.
- (R)-Acetoin + NAD+ -> Diacetyl + H+ + NADH in the cytosol. acetoin dehydrogenase (EC 1.1.1.303), encoded by g.24285.CDS.3293.
- (R)-Acetoin + CoA + NAD+ <-> acetaldehyde + Acetyl-CoA + H+ + NADH in the cytosol. acetoin dehydrogenase complex, no gene assigned.
- R R 2 3 Butanediol + NAD+ <-> (R)-Acetoin + H+ + NADH in the cytosol. R R butanediol dehydrogenase (EC 1.1.1.4), encoded by g.24285.CDS.3293.
- crotonoyl-CoA(4-) + H+ + NADH <-> Butanoyl-CoA + NAD+ in the cytosol. acyl-CoA dehydrogenase (butanoyl-CoA) (EC 1.3.1.44, 1.3.1.9, 1.3.99.2), encoded by g.24285.CDS.2034.
- (R)-3-hydroxybutyrate + NAD+ <-> acetoacetate + H+ + NADH in the cytosol. (R)-3-Hydroxybutanoate:NAD+ oxidoreductase (EC 1.1.1.30), encoded by g.24285.CDS.1306.
- D-Malate + NAD+ -> CO2 + NADH + pyruvate in the cytosol. malate decarboxylating oxidoreductase (decarboxylating) (EC 1.1.1.83), encoded by g.24285.CDS.4265 and g.24285.CDS.4265.
- H2O + NAD+ + Succinic semialdehyde <-> 2 H+ + NADH + Succinate in the cytosol. succinate-semialdehyde dehydrogenase (NAD), reversible, encoded by g.24285.CDS.1164 or g.24285.CDS.234.
- H2O + NADP+ + Succinic semialdehyde <-> 2 H+ + NADPH + Succinate in the cytosol. succinate-semialdehyde dehydrogenase (NADP), reversible, encoded by g.24285.CDS.234 or g.24285.CDS.1164 or g.24285.CDS.2587 or g.24285.CDS.942.